Valine, leucine and isoleucine degradation in an organism or community that the file does not name
Subsystem of 709_or_mb1_mdr_rdr_dp_mb2_lib_bz_fix (emmaatlls/git_repository_emma), a genome-scale metabolic model of an organism or community that the file does not name. It holds 6 reactions and 11 genes.
The model file names no subsystems; reactions are grouped by the subsystem or pathway that their identifiers have in BiGG, VMH, KEGG or MetaCyc, so a group may be only a fragment of its pathway.

1. 2 Methylprop 2 enoyl CoA  2 Methylbut 2 enoyl CoA (ECOAH9ir), EC 4.2.1.17
   Trans-2-Methylbut-2-enoyl-CoA + H2O => (S)-3-Hydroxy-2-methylbutyryl-CoA  (cytosol)
   Genes: BFONLB_03422 or BFONLB_06920

2. 3 hydroxyacyl CoA dehydrogenase  2 Methylacetoacetyl CoA (HACD9), EC 1.1.1.178, 1.1.1.35
   (S)-3-Hydroxy-2-methylbutyryl-CoA + NAD+ <=> 2-Methyl-3-acetoacetyl-CoA + H+ + NADH  (cytosol)
   Genes: BFONLB_04548 or BFONLB_06418

3. 2-Methylacetyl-CoA thiolase (MACCOAT), EC 2.3.1.16, 2.3.1.9
   2-Methyl-3-acetoacetyl-CoA + CoA => Acetyl-CoA + Propanoyl-CoA  (cytosol)
   Genes: BFONLB_01704 or BFONLB_06419

4. 2-oxoisovalerate dehydrogenase (acylating; 4-methyl-2-oxopentaoate) (OIVD1r), EC 1.2.1.25
   4-Methyl-2-oxopentanoate + CoA + NAD+ <=> CO2 + Isovaleryl-CoA + NADH  (cytosol)
   Genes: BFONLB_03531 or (BFONLB_01562 and BFONLB_01563 and BFONLB_01564 and BFONLB_01565)

5. 2-oxoisovalerate dehydrogenase (acylating; 3-methyl-2-oxobutanoate) (OIVD2), EC 1.2.1.25
   3-Methyl-2-oxobutanoate + CoA + NAD+ => CO2 + Isobutyryl-CoA + NADH  (cytosol)
   Genes: BFONLB_03531 or (BFONLB_01562 and BFONLB_01563 and BFONLB_01564 and BFONLB_01565)

6. 2-oxoisovalerate dehydrogenase (acylating; 3-methyl-2-oxopentanoate) (OIVD3), EC 1.2.1.25
   (S)-3-Methyl-2-oxopentanoate + CoA + NAD+ => 2-Methylbutanoyl-CoA + CO2 + NADH  (cytosol)
   Genes: BFONLB_03531 or (BFONLB_01562 and BFONLB_01563 and BFONLB_01564 and BFONLB_01565)